Path2Models BMID000000142406: Pantothenate and CoA biosynthesis
Organism: Escherichia coli (strain ATCC 33849 / DSM 4235 / NCIB 12045 / K12 / DH1)
23 reactions and 47 genes.
The model assigns no subsystems; reactions are grouped by the KEGG pathway of their KEGG reaction, so a group may be only a fragment of its pathway. Arrows are two-way because the pipeline did not curate directions.

1. pyruvate:pyruvate acetaldehydetransferase (decarboxylating), EC 2.2.1.6, 4.1.3.18
   H(+) + 2 pyruvate <-> CO(2) + 2-acetyllactate  (intracellular)
   Genes: EcDH1_0032 or EcDH1_0033 or EcDH1_3521 or EcDH1_3522 or EcDH1_4207 or MetaCyc_GJMW_33_MONOMER or MetaCyc_GJMW_3599_MONOMER or MetaCyc_GJMW_4314_MONOMER or MetaCyc_GJMW_3600_MONOMER
   KEGG R00006, R00226

2. 2,3-Dihydroxy-3-methylbutanoate:NADP+ oxidoreductase (isomerizing), EC 1.1.1.86
   H(+) + 2-acetyllactate + NADPH <-> NADP(+) + 2,3-dihydroxy-3-methylbutanoate  (intracellular)
   Genes: EcDH1_4202 or MetaCyc_GJMW_4309_MONOMER
   KEGG R03051, R04439

3. 2,3-Dihydroxy-3-methylbutanoate hydro-lyase, EC 4.2.1.9
   2,3-dihydroxy-3-methylbutanoate <-> H2O + 3-methyl-2-oxobutanoate  (intracellular)
   Genes: EcDH1_4205 or MetaCyc_GJMW_3406_MONOMER or MetaCyc_GJMW_3784_MONOMER or MetaCyc_GJMW_4312_MONOMER
   KEGG R01209, R04441

4. L-Valine:2-oxoglutarate aminotransferase, EC 2.6.1.42, 2.6.1.6
   3-methyl-2-oxobutanoate + L-glutamate <-> L-valine zwitterion + 2-oxoglutarate  (intracellular)
   Genes: EcDH1_4206 or EcDH1_0138 or EcDH1_1366 or MetaCyc_GJMW_4313_MONOMER
   KEGG R01214

5. 5,10-Methylenetetrahydrofolate:3-methyl-2-oxobutanoate hydroxymethyltransferase, EC 2.1.2.11
   (6R)-5,10-methylenetetrahydrofolate + H2O + 3-methyl-2-oxobutanoate <-> (6S)-5,6,7,8-tetrahydrofolate + 2-dehydropantoate  (intracellular)
   Genes: EcDH1_3468 or MetaCyc_GJMW_3546_MONOMER
   KEGG R01226

6. (R)-Pantoate:NADP+ 2-oxidoreductase, EC 1.1.1.169
   H(+) + NADPH + 2-dehydropantoate <-> NADP(+) + (R)-pantoate  (intracellular)
   Genes: EcDH1_3184 or MetaCyc_GJMW_3252_MONOMER
   KEGG R02472

7. 5,6-Dihydrouracil:NADP+ oxidoreductase, EC 1.3.1.1, 1.3.1.2
   H(+) + uracil + NADPH <-> NADP(+) + 5,6-dihydrouracil  (intracellular)
   Genes: MetaCyc_GJMW_1548_MONOMER
   KEGG R00978

8. 5,6-Dihydrouracil amidohydrolase, EC 3.5.2.2
   H2O + 5,6-dihydrouracil <-> H(+) + N-carbamoyl-beta-alaninate  (intracellular)
   Genes: EcDH1_0819 or MetaCyc_GJMW_835_MONOMER
   KEGG R02269

9. N-Carbamoyl-beta-alanine amidohydrolase, EC 3.5.1.6
   2 H(+) + H2O + N-carbamoyl-beta-alaninate <-> CO(2) + beta-alanine zwitterion + NH4(+)  (intracellular)
   KEGG R00905

10. (R)-Pantoate:beta-alanine ligase (AMP-forming), EC 6.3.2.1
   H(+) + diphosphate(3-) + AMP + (R)-pantothenate <-> beta-alanine zwitterion + ATP + (R)-pantoate  (intracellular)
   Genes: EcDH1_3469 or MetaCyc_GJMW_3547_MONOMER
   KEGG R02473

11. L-aspartate 1-carboxy-lyase (beta-alanine-forming), EC 4.1.1.11, 4.1.1.15
   H(+) + L-aspartate(1-) <-> CO(2) + beta-alanine zwitterion  (intracellular)
   Genes: EcDH1_0196 or EcDH1_2153 or EcDH1_3471 or MetaCyc_GJMW_3549_MONOMER
   KEGG R00489

12. Pantothenate amidohydrolase, EC 3.5.1.22
   H2O + (R)-pantothenate <-> beta-alanine zwitterion + (R)-pantoate  (intracellular)
   Genes: EcDH1_3469
   KEGG R02474

13. N-[(R)-4'-Phosphopantothenoyl]-L-cysteine carboxy-lyase, EC 4.1.1.36
   H(+) + N-[(R)-4-phosphonatopantothenoyl]-L-cysteinate <-> CO(2) + D-pantetheine 4'-phosphate  (intracellular)
   Genes: EcDH1_0066 or MetaCyc_GJMW_67_MONOMER
   KEGG R03269

14. [Acyl-carrier-protein] 4'-pantetheine-phosphohydrolase, EC 3.1.4.14
   H2O + holo-[acyl-carrier protein] <-> apo-[acyl-carrier protein] + D-pantetheine 4'-phosphate  (intracellular)
   Genes: EcDH1_3205 or MetaCyc_GJMW_3273_MONOMER
   KEGG R01623

15. CoA:apo-[acyl-carrier-protein] pantetheinephosphotransferase, EC 2.7.8.-, 2.7.8.7
   CoA + apo-[acyl-carrier protein] <-> adenosine 3',5'-bisphosphate + holo-[acyl-carrier protein]  (intracellular)
   Genes: EcDH1_1105 or EcDH1_0240 or MetaCyc_GJMW_242_MONOMER or MetaCyc_GJMW_3110_MONOMER or MetaCyc_GJMW_1134_MONOMER
   KEGG R01625

16. ATP:pantothenate 4'-phosphotransferase, EC 2.7.1.33, 2.7.1.34
   H(+) + D-pantetheine 4'-phosphate + ADP <-> pantetheine + ATP  (intracellular)
   Genes: EcDH1_4016
   KEGG R02971

17. ATP:pantetheine-4'-phosphate adenylyltransferase, EC 2.7.7.3
   H(+) + ATP + D-pantetheine 4'-phosphate <-> diphosphate(3-) + 3'-dephospho-CoA(2-)  (intracellular)
   Genes: EcDH1_0071 or MetaCyc_GJMW_72_MONOMER
   KEGG R03035

18. ATP:dephospho-CoA 3'-phosphotransferase, EC 2.7.1.24
   H(+) + CoA + ADP <-> ATP + 3'-dephospho-CoA(2-)  (intracellular)
   Genes: EcDH1_3498 or MetaCyc_GJMW_3576_MONOMER
   KEGG R00130

19. Dephospho-CoA nucleotidohydrolase, EC 3.6.1.9
   H2O + 3'-dephospho-CoA(2-) <-> 2 H(+) + AMP + D-pantetheine 4'-phosphate  (intracellular)
   Genes: EcDH1_0071
   KEGG R03036

20. (R)-4'-Phosphopantothenate:L-cysteine ligase, EC 6.3.2.5
   H(+) + diphosphate(3-) + AMP + N-[(R)-4-phosphonatopantothenoyl]-L-cysteinate <-> ATP + (R)-4'-phosphopantothenate + L-cysteine zwitterion  (intracellular)
   Genes: EcDH1_0066
   KEGG R04230

21. (R)-4'-Phosphopantothenate:L-cysteine ligase, EC 6.3.2.5
   (R)-4'-phosphopantothenate + L-cysteine zwitterion + CTP(3-) <-> H(+) + diphosphate(3-) + CMP + N-[(R)-4-phosphonatopantothenoyl]-L-cysteinate  (intracellular)
   Genes: EcDH1_0066 or MetaCyc_GJMW_67_MONOMER
   KEGG R04231

22. ATP:pantothenate 4'-phosphotransferase, EC 2.7.1.33
   H(+) + N-[(R)-4-phosphonatopantothenoyl]-L-cysteinate + ADP <-> ATP + N-[(R)-pantothenoyl]-L-cysteinate  (intracellular)
   Genes: EcDH1_4016
   KEGG R04391

23. ATP:pantothenate 4'-phosphotransferase, EC 2.7.1.33
   H(+) + (R)-4'-phosphopantothenate + ADP <-> ATP + (R)-pantothenate  (intracellular)
   Genes: EcDH1_4016 or MetaCyc_GJMW_4110_MONOMER
   KEGG R03018

Genes: EcDH1_0819, MetaCyc_GJMW_835_MONOMER, EcDH1_4206, EcDH1_0138, EcDH1_1366, MetaCyc_GJMW_4313_MONOMER, EcDH1_4205, MetaCyc_GJMW_3406_MONOMER, MetaCyc_GJMW_3784_MONOMER, MetaCyc_GJMW_4312_MONOMER, EcDH1_0032, EcDH1_0033, EcDH1_3521, EcDH1_3522, EcDH1_4207, MetaCyc_GJMW_33_MONOMER, MetaCyc_GJMW_3599_MONOMER, MetaCyc_GJMW_4314_MONOMER, MetaCyc_GJMW_3600_MONOMER, EcDH1_3469, MetaCyc_GJMW_3547_MONOMER, EcDH1_0196, EcDH1_2153, EcDH1_3471, MetaCyc_GJMW_3549_MONOMER, EcDH1_3498, MetaCyc_GJMW_3576_MONOMER, EcDH1_1105, EcDH1_0240, MetaCyc_GJMW_242_MONOMER, MetaCyc_GJMW_3110_MONOMER, MetaCyc_GJMW_1134_MONOMER, EcDH1_3205, MetaCyc_GJMW_3273_MONOMER, EcDH1_4016, EcDH1_0066, MetaCyc_GJMW_67_MONOMER, MetaCyc_GJMW_4110_MONOMER, EcDH1_3184, MetaCyc_GJMW_3252_MONOMER, EcDH1_3468, MetaCyc_GJMW_3546_MONOMER, EcDH1_4202, MetaCyc_GJMW_4309_MONOMER, EcDH1_0071, MetaCyc_GJMW_72_MONOMER, MetaCyc_GJMW_1548_MONOMER